Citric Acid Cycle in an organism or community that the file does not name
Subsystem of ecoli_WT_Glc (lasillje/MSC-Thermo), a genome-scale metabolic model of an organism or community that the file does not name. It holds 10 reactions.
The model file names no subsystems; reactions are grouped by the subsystem or pathway that their identifiers have in BiGG, VMH, KEGG or MetaCyc, so a group may be only a fragment of its pathway.

- 2-Demethylmenaquinol 8 + Fumarate + 0.108272 H+ <=> 2-Demethylmenaquinone 8 + Succinate in the cytosol. Fumarate reductase (EC 1.3.99.1), no gene assigned.
- Fumarate + Menaquinol 8 <=> Menaquinone 8 + Succinate in the cytosol. Fumarate reductase, no gene assigned.
- mal-L + Menaquinone 8 <=> Menaquinol 8 + Oxaloacetate in the cytosol. Malate dehydrogenase (menaquinone 8 as acceptor), no gene assigned.
- Acetyl-CoA + H2O + Oxaloacetate <=> Citrate + CoA + H+ in the cytosol. Citrate synthase (EC 2.3.3.1, 2.3.3.16, 2.3.3.3), no gene assigned.
- Citrate <=> Isocitrate in the cytosol. Aconitate hydratase (EC 4.2.1.3), no gene assigned.
- Isocitrate + NADP+ + H2O <=> 2-Oxoglutarate + co2tot + NADPH + H+ in the cytosol. Isocitrate dehydrogenase (NADP) (EC 1.1.1.42), no gene assigned.
- Citrate => Acetate + Oxaloacetate in the cytosol. Citrate lyase (EC 4.1.3.6), no gene assigned.
- mal-L + NAD+ <=> NADH + Oxaloacetate + H+ in the cytosol. Malate dehydrogenase (EC 1.1.1.299, 1.1.1.37), no gene assigned.
- ATP C10H12N5O13P3 + CoA + Succinate <=> ADP C10H12N5O10P2 + Phosphate + Succinyl-CoA in the cytosol. Succinyl-CoA synthetase (ADP-forming) (EC 6.2.1.5), no gene assigned.
- mal-L + Ubiquinone-8 => Oxaloacetate + Ubiquinol-8 in the cytosol. Malate dehydrogenase (ubiquinone 8 as acceptor), no gene assigned.